Bacillota (hariszaf/metabolic_toy_model): Riboflavin metabolism
Organism: an organism or community that the file does not name
9 reactions and 5 genes.
The model file names no subsystems; reactions are grouped by the subsystem or pathway that their identifiers have in BiGG, VMH, KEGG or MetaCyc, so a group may be only a fragment of its pathway.

- D-Ribulose5-phosphate → Formate + H+ + 3-4-dihydroxy-2-butanone4-phosphate in the cytosol. D-ribulose 5-phosphate formate-lyase (L-3,4-dihydroxybutan-2-one 4-phosphate-forming) (EC 4.1.99.12), encoded by ENSB:fHGZLcvHjAbbjpn.
- 4--1-D-Ribitylamino-5-aminouracil + 3-4-dihydroxy-2-butanone4-phosphate → 2 H2O + Phosphate + H+ + 6-7-Dimethyl-8--1-D-ribityllumazine in the cytosol. 5-amino-6-(D-ribitylamino)uracil butanedionetransferase (EC 2.5.1.78), encoded by ENSB:Exsoxys0F7ceoXF.
- H+ + 2 6-7-Dimethyl-8--1-D-ribityllumazine → Riboflavin + 4--1-D-Ribitylamino-5-aminouracil in the cytosol. 6,7-Dimethyl-8-(1-D-ribityl)lumazine:6,7-dimethyl-8-(1-D-ribityl)lumazine 2,3-butanediyltransferase (EC 2.5.1.9), encoded by ENSB:PCjSNz55FHFqDDO.
- ATP + Riboflavin → ADP + FMN + H+ in the cytosol. ATP:riboflavin 5'-phosphotransferase (EC 2.7.1.26), encoded by ENSB:CCIg5D6udGI0ZES.
- ATP + FMN → PPi + FAD in the cytosol. ATP:FMN adenylyltransferase (EC 2.7.7.2), encoded by ENSB:CCIg5D6udGI0ZES.
- 3 H2O + GTP → PPi + Formate + 3 H+ + 2,5-Diamino-6-(5'-phosphoribosylamino)-4-pyrimidineone in the cytosol. GTP 7,8-8,9-dihydrolase (diphosphate-forming) (EC 3.5.4.25), encoded by ENSB:fHGZLcvHjAbbjpn.
- H2O + H+ + 2,5-Diamino-6-(5'-phosphoribosylamino)-4-pyrimidineone → NH3 + 5-Amino-6--5-phosphoribosylaminouracil in the cytosol. 2,5-Diamino-6-hydroxy-4-(5-phosphoribosylamino)-pyrimidine 2-aminohydrolase (EC 3.5.4.26), encoded by ENSB:hzP1GCchV8ZGxod.
- NADP + 5-Amino-6--5-phosphoribitylaminouracil ⇌ NADPH + H+ + 5-Amino-6--5-phosphoribosylaminouracil in the cytosol. 5-amino-6-(5-phosphoribitylamino)uracil:NADP+ 1'-oxidoreductase (EC 1.1.1.193), encoded by ENSB:hzP1GCchV8ZGxod.
- H2O + H+ + 2,5-diamino-6-ribitylamino-4(3H)-pyrimidinone 5'-phosphate → NH3 + 5-Amino-6--5-phosphoribitylaminouracil in the cytosol. 2,5-diamino-6-ribitylamino-4(3H)-pyrimidinone 5'-phosphate deaminase (EC 3.5.4.-), encoded by ENSB:hzP1GCchV8ZGxod.